Glyoxylate and dicarboxylate metabolism in an organism or community that the file does not name
Subsystem of bin15.mdl (vicru93/Community-scale-metabolic-modelling-in-AD), a genome-scale metabolic model of an organism or community that the file does not name. It holds 5 reactions and 9 genes.
The model file names no subsystems; reactions are grouped by the subsystem or pathway that their identifiers have in BiGG, VMH, KEGG or MetaCyc, so a group may be only a fragment of its pathway.

reaction | equation | compartment | EC | gene rule | PMID
(3R)-3-Hydroxybutanoyl-CoA hydro-lyase | (R)-3-Hydroxybutanoyl-CoA <-> H2O + Crotonyl-CoA | cytosol | 4.2.1.55 | bin15_SPAdes_re-assembly_contigs.fa_assembly.RAST.CDS.1747_mRNA and bin15_SPAdes_re-assembly_contigs.fa_assembly.RAST.CDS.1747 | -
(R,R)-tartrate hydro-lyase (oxaloacetate-forming) | Tartrate -> H2O + Oxaloacetate | cytosol | 4.2.1.32 | bin15_SPAdes_re-assembly_contigs.fa_assembly.RAST.CDS.1918 | -
Glycolate:oxygen 2-oxidoreductase | O2 + Glycolate -> H2O2 + Glyoxalate | cytosol | 1.1.3.15 | bin15_SPAdes_re-assembly_contigs.fa_assembly.RAST.CDS.2499 | -
4-hydroxy-2-oxoglutarate glyoxylate-lyase (pyruvate-forming) | 4-Hydroxy-2-oxoglutarate <-> Pyruvate + Glyoxalate | cytosol | 4.1.3.16, 4.1.3.42 | bin15_SPAdes_re-assembly_contigs.fa_assembly.RAST.CDS.216 and bin15_SPAdes_re-assembly_contigs.fa_assembly.RAST.CDS.1007 and bin15_SPAdes_re-assembly_contigs.fa_assembly.RAST.CDS.1322 | -
L-Glutamate:ferredoxin oxidoreductase (transaminating) | 2 L-Glutamate + 2 Oxidizedferredoxin <-> 2-Oxoglutarate + L-Glutamine + 2 H+ + 2 Reducedferredoxin | cytosol | 1.4.7.1 | bin15_SPAdes_re-assembly_contigs.fa_assembly.RAST.CDS.2061_mRNA and bin15_SPAdes_re-assembly_contigs.fa_assembly.RAST.CDS.2061 | -

Genes: bin15_SPAdes_re-assembly_contigs.fa_assembly.RAST.CDS.1747_mRNA, bin15_SPAdes_re-assembly_contigs.fa_assembly.RAST.CDS.1747, bin15_SPAdes_re-assembly_contigs.fa_assembly.RAST.CDS.1918, bin15_SPAdes_re-assembly_contigs.fa_assembly.RAST.CDS.2499, bin15_SPAdes_re-assembly_contigs.fa_assembly.RAST.CDS.216, bin15_SPAdes_re-assembly_contigs.fa_assembly.RAST.CDS.1007, bin15_SPAdes_re-assembly_contigs.fa_assembly.RAST.CDS.1322, bin15_SPAdes_re-assembly_contigs.fa_assembly.RAST.CDS.2061_mRNA, bin15_SPAdes_re-assembly_contigs.fa_assembly.RAST.CDS.2061